A KEGG organism pathway
Organism: Pseudomonas aeruginosa B136-33 (Prokaryotes > Bacteria > other Gammaproteobacteria > Pseudomonas)
The steps and any description are KEGG's general ones. This genome's genes are matched to them by orthology.

Reactions
  Hydrogen selenide => Selenophosphoric acid. ATP + Hydrogen selenide + H2O <=> AMP + Selenophosphoric acid + Orthophosphate (R03595, EC 2.7.9.3). Catalysed by selenide, water dikinase: G655_17000.
  L-Seryl-tRNA(Sec) + Selenophosphoric acid => L-Selenocysteinyl-tRNA(Sec). L-Seryl-tRNA(Sec) + Selenophosphoric acid <=> L-Selenocysteinyl-tRNA(Sec) + Orthophosphate (R08219, EC 2.9.1.1). Catalysed by L-seryl-tRNA(Ser) seleniumtransferase: G655_25360.
  Selenate => Adenylyl selenate. ATP + Selenate <=> Diphosphate + Adenylyl selenate (R04929, EC 2.7.7.4). Catalysed by bifunctional enzyme CysN/CysC: G655_22840; sulfate adenylyltransferase subunit 2: G655_22845.
  Se-Methyl-L-selenocysteine => Methaneselenol. Se-Methyl-L-selenocysteine + H2O <=> Pyruvate + Ammonia + Methaneselenol (R09366, EC 4.4.1.1). Catalysed by cystathionine gamma-lyase: G655_02040.
  Selenohomocysteine => L-Selenomethionine. Selenohomocysteine + 5-Methyltetrahydropteroyltri-L-glutamate <=> L-Selenomethionine + Tetrahydropteroyltri-L-glutamate (R09365, EC 2.1.1.13, 2.1.1.14). Catalysed by 5-methyltetrahydrofolate--homocysteine methyltransferase: metH (G655_15930); 5-methyltetrahydropteroyltriglutamate--homocysteine methyltransferase: G655_15470.
  L-Selenomethionine => Methaneselenol. L-Selenomethionine + H2O <=> Methaneselenol + Ammonia + 2-Oxobutanoate (R04770, EC 4.4.1.1). Catalysed by cystathionine gamma-lyase: G655_02040.
  L-Selenomethionine => Selenomethionyl-tRNA(Met). ATP + L-Selenomethionine + tRNA(Met) <=> AMP + Diphosphate + Selenomethionyl-tRNA(Met) (R04773, EC 6.1.1.10). Catalysed by methionyl-tRNA synthetase: metG (G655_07305).
  Selenite => Hydrogen selenide. Hydrogen selenide + 3 NADP+ + 3 H2O <=> Selenite + 3 NADPH + 5 H+ (R03596, EC 1.8.1.9). Catalysed by thioredoxin reductase (NADPH): G655_11920.
  Methylselenic acid => Methaneselenol. 2 NADPH + 2 H+ + Methylselenic acid <=> 2 NADP+ + 2 H2O + Methaneselenol (R09372, EC 1.8.1.9). Catalysed by thioredoxin reductase (NADPH): G655_11920.

Name of this pathway: Selenocompound metabolism - Pseudomonas aeruginosa B136-33
KEGG pathway psg00450
Class: Metabolism > Metabolism of other amino acids
